One subsystem of Path2Models BMID000000140970, a genome-scale metabolic model of Methanosaeta concilii (strain ATCC 5969 / DSM 3671 / JCM 10134 / NBRC 103675 / OCM 69 / GP-6): 2 reactions and 6 genes.
The model assigns no subsystems; reactions are grouped by the KEGG pathway of their KEGG reaction, so a group may be only a fragment of its pathway. Arrows are two-way because the pipeline did not curate directions.

- H2O + NAD(+) + L-glutamate ⇌ H(+) + NADH(2-) + NH4(+) + 2-oxoglutarate in the intracellular. L-glutamate:NAD+ oxidoreductase (deaminating) (EC 1.4.1.2, 1.4.1.3, 1.4.1.4), encoded by MCON_RS13940 or MCON_RS09795 or gltA or MCON_RS11790 or MCON_RS13175.
- H2O + L-alanine zwitterion + NAD(+) ⇌ H(+) + NADH(2-) + NH4(+) + pyruvate in the intracellular. L-Alanine:NAD+ oxidoreductase (deaminating) (EC 1.4.1.1), encoded by MetaCyc_GHHN_771_MONOMER.

Genes: MCON_RS13940, MCON_RS09795, gltA, MCON_RS11790, MCON_RS13175, MetaCyc_GHHN_771_MONOMER

Subsystem: Taurine and hypotaurine metabolism